Ethylbenzene degradation in Alicyclobacillus acidocaldarius (strain Tc-4-1)
Subsystem of Path2Models BMID000000140849, a genome-scale metabolic model of Alicyclobacillus acidocaldarius (strain Tc-4-1). It holds 1 reaction and 1 gene.
The model assigns no subsystems; reactions are grouped by the KEGG pathway of their KEGG reaction, so a group may be only a fragment of its pathway. Arrows are two-way because the pipeline did not curate directions.

1. R05440 (MNXR16109_i), EC 1.14.12.-
   H(+) + NADH(2-) + ethylbenzene + dioxygen ⇌ cis-1,2-dihydro-3-ethylcatechol + NAD(+)  (intracellular)
   Genes: TC41_1004